# Folate biosynthesis - Synechocystis sp. PCC 6803 GT-S
KEGG pathway syy00790
Organism: Synechocystis sp. PCC 6803 GT-S (Prokaryotes > Bacteria > Cyanobacteriota > Synechocystis)
Projected from a reference pathway through KEGG orthologs, so not all of it need apply to this organism.
Class: Metabolism > Metabolism of cofactors and vitamins

[PreQ1 biosynthesis, GTP => 7-Aminomethyl-7-deazaguanine (module M00988, complete in this genome)]
1. GTP => Formamidopyrimidine nucleoside triphosphate. GTP + H2O <=> Formamidopyrimidine nucleoside triphosphate (R00428, EC 3.5.4.16). Catalysed by GTP cyclohydrolase IA: folE (SYNGTS_2443).
2. Formamidopyrimidine nucleoside triphosphate => 2,5-Diaminopyrimidine nucleoside triphosphate. Formamidopyrimidine nucleoside triphosphate + H2O <=> 2,5-Diaminopyrimidine nucleoside triphosphate + Formate (R05046, EC 3.5.4.16). Catalysed by GTP cyclohydrolase IA: folE.
3. 2,5-Diaminopyrimidine nucleoside triphosphate <=> 2,5-Diamino-6-(5'-triphosphoryl-3',4'-trihydroxy-2'-oxopentyl)-amino-4-oxopyrimidine (R05048, EC 3.5.4.16). Catalysed by GTP cyclohydrolase IA: folE.
4. 2,5-Diamino-6-(5'-triphosphoryl-3',4'-trihydroxy-2'-oxopentyl)-amino-4-oxopyrimidine => 7,8-Dihydroneopterin 3'-triphosphate. 7,8-Dihydroneopterin 3'-triphosphate + H2O <=> 2,5-Diamino-6-(5'-triphosphoryl-3',4'-trihydroxy-2'-oxopentyl)-amino-4-oxopyrimidine (R04639, EC 3.5.4.16). Catalysed by GTP cyclohydrolase IA: folE.
5. 7,8-Dihydroneopterin 3'-triphosphate => 6-Carboxy-5,6,7,8-tetrahydropterin. 7,8-Dihydroneopterin 3'-triphosphate + H2O <=> 6-Carboxy-5,6,7,8-tetrahydropterin + Acetaldehyde + Triphosphate (R09959, EC 4.1.2.50). Catalysed by 6-pyruvoyltetrahydropterin/6-carboxytetrahydropterin synthase: slr0078 (SYNGTS_2588).
6. 6-Carboxy-5,6,7,8-tetrahydropterin => 7-Carboxy-7-carbaguanine. 6-Carboxy-5,6,7,8-tetrahydropterin <=> 7-Carboxy-7-carbaguanine + Ammonia (R10002, EC 4.3.99.3). Catalysed by 7-carboxy-7-deazaguanine synthase: sll2011 (SYNGTS_1136).
7. 7-Carboxy-7-carbaguanine => 7-Cyano-7-carbaguanine. 2 ATP + Ammonia + 7-Carboxy-7-carbaguanine <=> 2 AMP + 2 Diphosphate + 7-Cyano-7-carbaguanine (R09978, EC 6.3.4.20). Catalysed by 7-cyano-7-deazaguanine synthase: exsB (SYNGTS_2851).
8. 7-Cyano-7-carbaguanine => 7-Aminomethyl-7-carbaguanine. 7-Aminomethyl-7-carbaguanine + 2 NADP+ <=> 7-Cyano-7-carbaguanine + 2 NADPH + 2 H+ (R07605, EC 1.7.1.13). Catalysed by 7-cyano-7-deazaguanine reductase: slr0711 (SYNGTS_2794).

[Tetrahydrofolate biosynthesis, GTP => THF (module M00126, partly present)]
1. GTP => Formamidopyrimidine nucleoside triphosphate. Reaction R00428 (folE), as in step 1 of module M00988.
2. Formamidopyrimidine nucleoside triphosphate => 2,5-Diaminopyrimidine nucleoside triphosphate. Reaction R05046 (folE), as in step 2 of module M00988.
3. 2,5-Diaminopyrimidine nucleoside triphosphate => 2,5-Diamino-6-(5'-triphosphoryl-3',4'-trihydroxy-2'-oxopentyl)-amino-4-oxopyrimidine. Reaction R05048 (folE), as in step 3 of module M00988.
4. 2,5-Diamino-6-(5'-triphosphoryl-3',4'-trihydroxy-2'-oxopentyl)-amino-4-oxopyrimidine => 7,8-Dihydroneopterin 3'-triphosphate. Reaction R04639 (folE), as in step 4 of module M00988.
5. 7,8-Dihydroneopterin 3'-triphosphate => Dihydroneopterin phosphate. Reaction R04638. No gene is listed for this step.
6. Dihydroneopterin phosphate => 7,8-Dihydroneopterin. Reaction R04621. No gene is listed for this step.
7. 7,8-Dihydroneopterin => 6-(Hydroxymethyl)-7,8-dihydropterin. 7,8-Dihydroneopterin <=> Glycolaldehyde + 6-(Hydroxymethyl)-7,8-dihydropterin (R03504, EC 4.1.2.25). Catalysed by 7,8-dihydroneopterin aldolase/epimerase/oxygenase: slr1626 (SYNGTS_1862).
8. 6-(Hydroxymethyl)-7,8-dihydropterin => 6-Hydroxymethyl-7,8-dihydropterin diphosphate. ATP + 6-(Hydroxymethyl)-7,8-dihydropterin <=> AMP + 6-Hydroxymethyl-7,8-dihydropterin diphosphate (R03503, EC 2.7.6.3). Catalysed by 2-amino-4-hydroxy-6-hydroxymethyldihydropteridine diphosphokinase: folK (SYNGTS_0175).
9. From the product of step 7: 6-(Hydroxymethyl)-7,8-dihydropterin => Dihydropteroate. 6-(Hydroxymethyl)-7,8-dihydropterin + 4-Aminobenzoate <=> Dihydropteroate + H2O (R03066, EC 2.5.1.15). Catalysed by dihydropteroate synthase: folP (SYNGTS_0700).
10. From the product of step 8: 6-Hydroxymethyl-7,8-dihydropterin diphosphate => Dihydropteroate. 6-Hydroxymethyl-7,8-dihydropterin diphosphate + 4-Aminobenzoate <=> Diphosphate + Dihydropteroate (R03067, EC 2.5.1.15). Catalysed by dihydropteroate synthase: folP.
11. Dihydropteroate => Dihydrofolate. ATP + Dihydropteroate + L-Glutamate <=> ADP + Orthophosphate + Dihydrofolate (R02237, EC 6.3.2.12, 6.3.2.17). Catalysed by dihydrofolate synthase / folylpolyglutamate synthase: folC (SYNGTS_1323).
12. Dihydrofolate <=> Tetrahydrofolate. Reaction R00936 or R00939. No gene is listed for this step.

[Molybdenum cofactor biosynthesis, GTP => molybdenum cofactor (module M00880, partly present)]
1. GTP => (8S)-3',8-Cyclo-7,8-dihydroguanosine 5'-triphosphate. GTP + S-Adenosyl-L-methionine + Reduced acceptor <=> (8S)-3',8-Cyclo-7,8-dihydroguanosine 5'-triphosphate + 5'-Deoxyadenosine + L-Methionine + Acceptor (R09394, EC 4.1.99.22). Catalysed by GTP 3',8-cyclase: moaA (SYNGTS_2488).
2. (8S)-3',8-Cyclo-7,8-dihydroguanosine 5'-triphosphate => Precursor Z. (8S)-3',8-Cyclo-7,8-dihydroguanosine 5'-triphosphate + H2O <=> Precursor Z + Diphosphate (R11372, EC 4.6.1.17). Catalysed by cyclic pyranopterin monophosphate synthase: moaC (SYNGTS_2489).
3. Precursor Z => Molybdopterin. Precursor Z + 2 Thiocarboxy-[sulfur-carrier protein] <=> Molybdopterin + 2 Sulfur-carrier protein (R09395, EC 2.8.1.12). Catalysed by molybdopterin synthase catalytic subunit: moaE (SYNGTS_2491).
4. Molybdopterin => Adenylated molybdopterin. Reaction R09726. No gene is listed for this step.
5. Adenylated molybdopterin => Molybdoenzyme molybdenum cofactor. Adenylated molybdopterin + Molybdate <=> Molybdoenzyme molybdenum cofactor + AMP + H2O (R09735, EC 2.10.1.1). Catalysed by molybdopterin molybdotransferase: moeA (SYNGTS_2487).

[Further reactions]
* GTP => 2,5-Diamino-6-(5-phospho-D-ribosylamino)pyrimidin-4(3H)-one. GTP + 4 H2O <=> Formate + 2,5-Diamino-6-(5-phospho-D-ribosylamino)pyrimidin-4(3H)-one + 2 Orthophosphate (R00425, EC 3.5.4.25). Catalysed by 3,4-dihydroxy 2-butanone 4-phosphate synthase / GTP cyclohydrolase II: ribA (SYNGTS_1615).
* 7,8-Dihydroneopterin 3'-triphosphate => 6-Pyruvoyltetrahydropterin. 7,8-Dihydroneopterin 3'-triphosphate <=> 6-Pyruvoyltetrahydropterin + Triphosphate (R04286, EC 4.2.3.12). Catalysed by 6-pyruvoyltetrahydropterin/6-carboxytetrahydropterin synthase: slr0078.
* 7,8-Dihydroneopterin => 7,8-Dihydroxanthopterin. 7,8-Dihydroneopterin + Oxygen <=> 7,8-Dihydroxanthopterin + Formate + Glycolaldehyde (R11037, EC 1.13.11.81). Catalysed by 7,8-dihydroneopterin aldolase/epimerase/oxygenase: slr1626.
* 7,8-Dihydroneopterin <=> 7,8-Dihydromonapterin (R11073, EC 5.1.99.8). Catalysed by 7,8-dihydroneopterin aldolase/epimerase/oxygenase: slr1626.
* Tetrahydrofolate <=> THF-L-glutamate. ATP + Tetrahydrofolate + L-Glutamate <=> ADP + Orthophosphate + THF-L-glutamate (R00942, EC 6.3.2.17). Catalysed by dihydrofolate synthase / folylpolyglutamate synthase: folC.
* 4a-Hydroxytetrahydrobiopterin => Dihydrobiopterin. 4a-Hydroxytetrahydrobiopterin <=> Dihydrobiopterin + H2O (R04734, EC 4.2.1.96). Catalysed by 4a-hydroxytetrahydrobiopterin dehydratase: dcoH (SYNGTS_1266).
* Chorismate => 4-Amino-4-deoxychorismate. Chorismate + L-Glutamine <=> 4-Amino-4-deoxychorismate + L-Glutamate (R01716, EC 2.6.1.85). Catalysed by para-aminobenzoate synthetase component I: trpE (SYNGTS_1641).
* 4-Amino-4-deoxychorismate => 4-Aminobenzoate. 4-Amino-4-deoxychorismate <=> 4-Aminobenzoate + Pyruvate (R05553, EC 4.1.3.38). Catalysed by 4-amino-4-deoxychorismate lyase: slr0887 (SYNGTS_1041).
* THF-polyglutamate <=> THF-polyglutamate. ATP + THF-polyglutamate(n) + L-Glutamate <=> ADP + Orthophosphate + THF-polyglutamate(n+1) (R04241, EC 6.3.2.17). Catalysed by dihydrofolate synthase / folylpolyglutamate synthase: folC.

[Compounds on the reference map, across all species]
GTP; Tetrahydrofolate; 5-Phospho-alpha-D-ribose 1-diphosphate; 4-Hydroxybenzoate; Chorismate; Glycolaldehyde; Dihydrobiopterin; Tetrahydrobiopterin; Dihydrofolate; Folate; 4-Aminobenzoate; Sepiapterin; Dihydropteroate; 5,6,7,8-Tetrahydromethanopterin; 6-(Hydroxymethyl)-7,8-dihydropterin; 2,5-Diamino-6-(5-phospho-D-ribosylamino)pyrimidin-4(3H)-one; Pyrimidodiazepine; 7,8-Dihydrobiopterin; THF-polyglutamate; 6-Pyruvoyltetrahydropterin; 6-Lactoyl-5,6,7,8-tetrahydropterin; 6-Hydroxymethyl-7,8-dihydropterin diphosphate; 7,8-Dihydroneopterin; 7,8-Dihydroneopterin 3'-triphosphate; Formamidopyrimidine nucleoside triphosphate; 2,5-Diaminopyrimidine nucleoside triphosphate; Molybdopterin; Dihydroneopterin phosphate; Neopterin; 7,8-Dihydromethanopterin; 2,5-Diamino-6-(5'-triphosphoryl-3',4'-trihydroxy-2'-oxopentyl)-amino-4-oxopyrimidine; Biopterin; THF-L-glutamate; 4-Amino-4-deoxychorismate; 4a-Hydroxytetrahydrobiopterin; 7-Cyano-7-carbaguanine; 7-Aminomethyl-7-carbaguanine; Molybdoenzyme molybdenum cofactor; Precursor Z; Tetrahydrosarcinapterin; Adenylated molybdopterin; Guanylyl molybdenum cofactor; 6-Carboxy-5,6,7,8-tetrahydropterin; 7-Carboxy-7-carbaguanine; L-threo-Tetrahydrobiopterin; 4-(beta-D-Ribofuranosyl)aniline 5'-phosphate; N-[(7,8-Dihydropterin-6-yl)methyl]-4-(beta-D-ribofuranosyl)aniline 5'-phosphate; 7,8-Dihydroneopterin 2'-phosphate; 7,8-Dihydroneopterin 2',3'-cyclic phosphate; 5,6,7,8-Tetrahydromonapterin; 7,8-Dihydromonapterin; 7,8-Dihydroxanthopterin; 7,8-Dihydromonapterin 3'-triphosphate; 4-(beta-D-Ribofuranosyl)phenol 5'-phosphate; (8S)-3',8-Cyclo-7,8-dihydroguanosine 5'-triphosphate; Cytidylyl molybdenum cofactor; Thio-molybdenum cofactor; 6-(1'-Hydroxy-2'-oxopropyl)-tetrahydropterin

[Modules complete in this genome]
* PreQ1 biosynthesis, GTP => 7-Aminomethyl-7-deazaguanine (M00988)

[Related pathways]
* Purine metabolism; Phenylalanine, tyrosine and tryptophan biosynthesis; One carbon pool by folate; Methane metabolism
